1196171.3 (emmamglass/PATHGENN), a genome-scale metabolic model of Listeria monocytogenes serotype 4b str. 02-1103: subsystems with one or two reactions
The model file names no subsystems; reactions are grouped by the subsystem or pathway that their identifiers have in BiGG, VMH, KEGG or MetaCyc, so a group may be only a fragment of its pathway.
Gene identifiers with a prefix, such as now:GBF35_11770, appear to be sequence matches in KEGG and can belong to other species.

Cyanoamino acid metabolism
1. (R)-Prunasin beta-D-glucohydrolase (rxn15343_c), EC 3.2.1.118
   H2O + (R)-Prunasin <-> Mandelonitrile + ALPHA-D-GLUCOSE  (cytosol)
   Genes: now:GBF35_11770 or lmf:LMOf2365_1753 or noa:BKM31_32915 or lmf:LMOf2365_0388 or lmf:LMOf2365_2772
2. amygdalin beta-glucosidase (rxn15387_c), EC 3.2.1.117
   (R)-Prunasin + ALPHA-D-GLUCOSE <-> (R)-Amygdalin + H2O  (cytosol)
   Genes: now:GBF35_11770 or lmf:LMOf2365_1753 or noa:BKM31_32915 or lmf:LMOf2365_0388 or lmf:LMOf2365_2772

Phenylpropanoid biosynthesis
1. Beta-D-Glucosyl-2-Coumarinate Glucohydrolase (rxn33569_c), EC 3.2.1.21
   beta-D-Glucosyl-2-coumarinate + H2O <-> 2-Coumarinate + beta-D-Glucose  (cytosol)
   Genes: now:GBF35_11770 or lmf:LMOf2365_1753 or noa:BKM31_32915 or lmf:LMOf2365_0388 or lmf:LMOf2365_2772
2. S-Adenosyl-L-Methionine:Caffeoyl-Coa 3-O-Methyltransferase (rxn33703_c), EC 2.1.1.104
   5-Hydroxyferuloyl-CoA + S-Adenosyl-L-methionine <-> Sinapoyl-CoA + S-Adenosyl-homocysteine + H+  (cytosol)
   Genes: bce:BC4378

Ascorbate and aldarate metabolism
1. rxn07486 (rxn07486_c), EC 2.7.1.69
   L-Ascorbate + Protein N-pros-phosphohistidine <-> L-Ascorbate 6-phosphate + Protein histidine  (cytosol)
   Genes: bli:BL01774 or sga:GALLO_2114 or bcir:C2I06_15950 or lmf:LMOf2365_2623 or lmt:LMRG_02194 or blh:BaLi_c05120 or pih:UB51_09680 or crn:CAR_c15250 or lmoq:LM6179_0061

N-Glycan biosynthesis
1. GDPmannose:dolichyl-phosphate O-beta-D-mannosyltransferase (rxn05918_c), EC 2.4.1.83
   GDP-mannose + Dolichyl phosphate + H+ <-> Dolichyl phosphate D-mannose + GDP  (cytosol)
   Genes: nph:NP_4658A
2. Dolichyl-phosphate beta-glucosyltransferase (rxn31867_c), EC 2.4.1.117
   UDP-glucose + H+ + Dolichyl phosphate <-> Dolichyl beta-D-glucosyl phosphate + UDP  (cytosol)
   Genes: srd:SD10_15760

Fluorobenzoate degradation
1. 5-fluoromuconolactone lactonohydrolase (rxn07908_c), EC 3.1.1.45
   5-Fluoromuconolactone + H2O <-> F- + 2 H+ + Maleylacetate  (cytosol)
   Genes: chiz:HQ393_15120 or llu:AKJ09_01258
2. 4-fluoromuconolactone lactonohydrolase (rxn07909_c), EC 3.1.1.45
   4-Fluoromuconolactone + H2O <-> 2 H+ + F- + Maleylacetate  (cytosol)
   Genes: chiz:HQ393_15120 or llu:AKJ09_01258

Toluene degradation
1. Dienelactone Hydrolase (rxn16084_c), EC 3.1.1.45
   2-Chloro-5-methyl-cis-dienelactone + H2O <-> 2-Chloro-5-methylmaleylacetate + H+  (cytosol)
   Genes: chiz:HQ393_15120 or llu:AKJ09_01258
2. Dienelactone Hydrolase (rxn16082_c), EC 3.1.1.45
   3-Chloro-2-methylmaleylacetate + H+ -> 3-Chloro-2-methyldienelactone + H2O  (cytosol)
   Genes: chiz:HQ393_15120 or llu:AKJ09_01258

molybdenum cofactor biosynthesis
1. ATP:molybdopterin adenylyltransferase (rxn16574_c), EC 2.7.7.75
   Molybdopterin + ATP <-> 5'-O-{[({[(5aR,8R,9aR)-2-amino-4-oxo-6-sulfanyl-7-sulfido-3,5,5a,8,9a,10-hexahydro-4H-pyrano[3,2-g]pteridin-8-yl]methoxy}phosphinato)oxy]phosphinato}adenosine + PPi  (cytosol)
   Genes: rpne:NCTC8284_03738 or lmf:LMOf2365_1069
2. Adenylyl-Molybdopterin:Molybdate Molybdate Transferase (Amp-Forming) (rxn16583_c), EC 2.10.1.1
   Molybdate + 5'-O-{[({[(5aR,8R,9aR)-2-amino-4-oxo-6-sulfanyl-7-sulfido-3,5,5a,8,9a,10-hexahydro-4H-pyrano[3,2-g]pteridin-8-yl]methoxy}phosphinato)oxy]phosphinato}adenosine + H+ <-> Mo-molybdopterin + H2O + AMP  (cytosol)
   Genes: aai:AARI_04680 or dsh:Dshi_3284 or iva:Isova_2221 or lmf:LMOf2365_1063

Carbon fixation pathways in prokaryotes
1. Propanoyl-Coa:Nadp+ 2-Oxidoreductase, Nucleus (rxn35427_c), EC 1.3.1.-, 1.3.1.84
   Propionyl-CoA + NADP <-> Acrylyl-CoA + NADPH + H+  (cytosol)
   Genes: lmf:LMOf2365_0791

Carbon fixation in photosynthetic organisms
1. Transketolase, Putative (rxn31366_c), EC 2.2.1.1
   D-fructose-6-phosphate + Glyceraldehyde3-phosphate <-> D-Xylulose5-phosphate + D-Erythrose4-phosphate  (cytosol)
   Genes: lmf:LMOf2365_1323 or lmf:LMOf2365_1053 or lmf:LMOf2365_2640 or lmf:LMOf2365_0362 or lmf:LMOf2365_1054 or apv:Apar_0129
2. Sedoheptulose 1,7-Bisphosphate D-Glyceraldehyde-3-Phosphate-Lyase (rxn31868_c), EC 4.1.2.-, 4.1.2.13
   D-Erythrose4-phosphate + Glycerone-phosphate <-> Sedoheptulose 1,7-bisphosphate  (cytosol)
   Genes: lmf:LMOf2365_2167 or lmf:LMOf2365_2168 or lmf:LMOf2365_0379

Biosynthesis of ansamycins
1. 1-deoxy-1-imino-D-erythrose 4-phosphate synthase (rxn38499_c), EC 2.2.1.1
   Aminofructose 6-phosphate + ribose-5-phosphate <-> Iminoerythrose 4-phosphate + Sedoheptulose7-phosphate  (cytosol)
   Genes: lmf:LMOf2365_1323 or lmf:LMOf2365_1053 or lmf:LMOf2365_2640 or lmf:LMOf2365_0362 or lmf:LMOf2365_1054 or apv:Apar_0129
2. rxn04447 (rxn04447_c)
   NAD + UDP-glucose <-> UDP-3-ketoglucose + NADH + H+  (cytosol)
   Genes: saq:Sare_1256

pyruvate fermentation to acetate and lactate I
1. Pyruvate Dehydrogenase (rxn30418_c), EC 1.2.1.-, 1.2.1.M10, 1.2.4.1
   NAD + CoA + Pyruvate <-> NADH + CO2 + Acetyl-CoA  (cytosol)
   Genes: lmf:LMOf2365_1388 or lmoe:BN418_1273 or lmf:LMOf2365_1073 or lmoq:LM6179_1372 or ppan:ESD82_08245 or lmf:LMOf2365_1075

superpathway of cytosolic glycolysis (plants), pyruvate dehydrogenase and TCA cycle
1. 2-Oxoglutarate dehydrogenase complex (rxn17745_c), EC 1.2.1.M9, 1.2.4.2, 1.8.1.4
   2-Oxoglutarate + NAD + CoA <-> Succinyl-CoA + NADH + CO2  (cytosol)
   Genes: lmf:LMOf2365_1388 or lmoe:BN418_1273

Ether lipid metabolism
1. Plasmenylethanolamine ethanolamine phosphohydrolase (rxn31520_c), EC 3.1.4.3
   Plasmenylethanolamine + H2O <-> 1-Alkenyl-2-acylglycerol + H+ + Phosphoethanolamine  (cytosol)
   Genes: lmox:AX24_13635
2. R07385 (rxn33140_c), EC 3.1.4.4
   H2O + Plasmenylethanolamine <-> 2-Acyl-1-(1-alkenyl)-sn-glycero-3-phosphate + H+ + Aminoethanol  (cytosol)
   Genes: pprf:DPRO_1097

cyanate degradation
1. Carbonic acid hydro-lyase (rxn37640_c), EC 4.2.1.1
   H+ + H2CO3 <-> H2O + CO2  (cytosol)
   Genes: lmf:LMOf2365_0827 or asip:AQUSIP_11000 or alg:AQULUS_11450

enterobacterial common antigen biosynthesis
1. Udp-N-Acetyl-D-Glucosamine:Undecaprenyl-Phosphate N-Acetyl-D-Glucosamine Phosphotransferase (rxn08040_c), EC 2.7.8.33
   UDP-N-acetylglucosamine + Undecaprenylphosphate <-> Undecaprenyl diphospho N-acetyl-glucosamine + UMP  (cytosol)
   Genes: lmf:LMOf2365_0979 or lmf:LMOf2365_2492

glycerol degradation V
1. Phosphoenolpyruvate:glycerone phosphotransferase (rxn00745_c), EC 2.7.1.121
   Glycerone + Phosphoenolpyruvate -> Pyruvate + Glycerone-phosphate  (cytosol)
   Genes: ssm:Spirs_2699 or lmf:LMOf2365_0371 or lmf:LMOf2365_2674 or lmf:LMOf2365_2676 or lmf:LMOf2365_2675 or labt:FIU93_29430 or oan:Oant_4071 or lmf:LMOf2365_0367 or tpro:Ga0080559_TMP3676 or stb:SGPB_0920 or lmf:LMOf2365_0368 or cai:Caci_1098

unsaturated, even numbered fatty acid beta-oxidation
1. Atech2 (rxn32636_c), EC 4.2.1.119, 4.2.1.17, 4.2.1.55
   3-Hydroxybutanoyl-CoA <-> H2O + Crotonyl-CoA  (cytosol)
   Genes: dex:HWD60_13890

Caprolactam degradation
1. epsilon-Caprolactone lactonohydrolase (rxn02663_c), EC 3.1.1.-, 3.1.1.17
   2-Oxepanone + H2O -> 6-Hydroxyhexanoate + H+  (cytosol)
   Genes: dsu:Dsui_1821 or lmoi:VV02_16325 or brc:BCCGELA001_30945
2. N-cyclohexylformamide hydro-lyase (rxn04023_c), EC 4.2.1.103
   N-Cyclohexylformamide + H+ <-> Cyclohexyl isocyanide + H2O  (cytosol)
   Genes: mmr:Mmar10_2904

D-Arginine and D-ornithine metabolism
1. D-Arginine:2-oxoglutarate aminotransferase (rxn06281_c), EC 2.6.1.21
   D-Arginine + 2-Oxo acid <-> 2-Oxo-5-guanidinopentanoate + D-Amino acid  (cytosol)
   Genes: lmf:LMOf2365_1641
2. D-Ornithine:2-oxoglutarate aminotransferase (rxn06168_c), EC 2.6.1.21
   D-Ornithine + 2-Oxo acid <-> 2-Oxo-5-aminovalerate + D-Amino acid  (cytosol)
   Genes: lmf:LMOf2365_1641

Lysine degradation
1. D-Lysine:2-oxocarboxylate aminotransferase (rxn11968_c), EC 2.6.1.21
   D-Lysine + 2-Oxo acid <-> 2-Oxo-6-aminocaproate + D-Amino acid  (cytosol)
   Genes: lmf:LMOf2365_1641
2. glutarate-semialdehyde:NAD+ oxidoreductase (rxn01729_c), EC 1.2.1.20
   5-Oxopentanoate + H2O + NAD <-> Glutarate + NADH + 2 H+  (cytosol)
   Genes: lmf:LMOf2365_0935

Steroid degradation
1. Androsta-1,4-Diene-3,17-Dione,Nadh:Oxygen Oxidoreductase (9Alpha-Hydroxylating) (rxn16701_c), EC 1.14.13.142
   1,4-Androstadiene-3,17-dione + NADH + O2 + H+ -> 9alpha-Hydroxyandrosta-1,4-diene-3,17-dione + H2O + NAD  (cytosol)
   Genes: gmr:GmarT_59890

superpathway of (Kdo)2-lipid A biosynthesis
1. D-Arabinose-5-Phosphate Aldose-Ketose-Isomerase (rxn32044_c), EC 5.3.1.13
   D-Ribulose5-phosphate <-> D-Arabinose5-phosphate  (cytosol)
   Genes: lmf:LMOf2365_0531

Aminoacyl-tRNA biosynthesis
1. Glu-Trna(Gln):L-Glutamine Amido-Ligase(Adp-Forming) (rxn10534_c), EC 6.3.5.7
   Glu-tRNA(Gln) + H2O + ATP + L-Glutamine <-> Gln-tRNA(Gln) + ADP + Phosphate + L-Glutamate + H+  (cytosol)
   Genes: lmo:lmo1756 or lmf:LMOf2365_1779 or lmf:LMOf2365_1780
2. Asp-tRNA(Asn):L-glutamine amido-ligase (ADP-forming) (rxn11595_c), EC 6.3.5.6
   Asn-tRNA(Asn) + ADP + Phosphate + L-Glutamate + 2 H+ <-> Asp-tRNA(Asn) + H2O + ATP + L-Glutamine  (cytosol)
   Genes: lmo:lmo1756 or lmf:LMOf2365_1779 or lmf:LMOf2365_1780

Isoflavonoid biosynthesis
1. 2',7-dihydroxy-4',5'-methylenedioxyisoflavone reductase (rxn38372_c), EC 1.3.1.45
   Vestitone + NADP <-> 2'-Hydroformononetin + NADPH + 2 H+  (cytosol)
   Genes: vni:VIBNI_A1944

beta-alanine biosynthesis II
1. Propionate--Coa Ligase (rxn28089_c), EC 6.2.1.1, 6.2.1.17
   ATP + CoA + Propionate -> PPi + AMP + H+ + Propionyl-CoA  (cytosol)
   Genes: llm:llmg_0627 or lmf:LMOf2365_2700

superpathway of seleno-compound metabolism
1. O3-Acetyl-L-serine acetate-lyase (adding hydrogen sulfide) (rxn35480_c), EC 2.5.1.47
   O-Acetyl-L-serine + Selenide <-> Selenocysteine + Acetate  (cytosol)
   Genes: lmf:LMOf2365_0234

Biosynthesis of unsaturated fatty acids
1. rxn07573 (rxn07573_c), EC 1.1.1.-
   3-Oxostearoyl-CoA + NADPH + H+ <-> 3-Hydroxystearoyl-CoA + NADP  (cytosol)
   Genes: euu:ADJ67_02985 or spoa:EQM13_17665 or lmf:LMOf2365_2806 or lmn:LM5578_2009 or msa:Mycsm_05052 or lmf:LMOf2365_1413

Glycosphingolipid biosynthesis - ganglio series
1. N-Acetyl-D-galactosaminyl-(N-acetylneuraminyl)-D-galactosyl-D- glucosylceramide N-acetylhexosaminohydrolase (rxn15478_c), EC 3.2.1.52
   GM2 + H2O <-> N-Acetyl-beta-D-galactosamine + GM3  (cytosol)
   Genes: pmuc:ING2E5A_2261

Lipopolysaccharide biosynthesis
1. CTP:3-deoxy-D-manno-octulosonate cytidylyltransferase (rxn02405_c), EC 2.7.7.38
   KDO + CTP -> CMP-KDO + PPi + H+  (cytosol)
   Genes: lyj:FKV23_08795
2. Udp-2,3-Bis(3-Hydroxytetradecanoyl)Glucosamine:2,3-Bis-(3-Hydroxytetradecanoyl)-Alpha-D-Glucosaminyl-1-Phosphate 2,3-Bis(3-Hydroxytetradecanoyl)-Glucosaminyltransferase (rxn03159_c), EC 2.4.1.182
   UDP-2,3-bis(3-hydroxytetradecanoyl)glucosamine + Lipid X <-> Lipid A disaccharide + UDP  (cytosol)
   Genes: bacc:BRDCF_p905

trehalose degradation I (low osmolarity)
1. R06113 (rxn15074_c), EC 3.2.1.122, 3.2.1.93
   H2O + Trehalose 6-phosphate <-> beta-D-Glucose + beta-D-Glucose 6-phosphate  (cytosol)
   Genes: lmf:LMOf2365_0879 or lmf:LMOf2365_1271

Lipoic acid metabolism
1. ATP:lipoate adenylyltransferase (rxn15699_c), EC 2.7.7.63
   (R)-Lipoic acid + ATP -> PPi + Lipoyl-AMP  (cytosol)
   Genes: psel:GM415_17345 or lmf:LMOf2365_0952 or lmf:LMOf2365_0788
2. rxn07585 (rxn07585_c), EC 2.7.7.63
   Lipoyl-AMP + Apoprotein <-> Protein N6-(lipoyl)lysine + AMP + 2 H+  (cytosol)
   Genes: psel:GM415_17345 or lmf:LMOf2365_0952 or lmf:LMOf2365_0788

Sphingolipid metabolism
1. Sulfatide sulfohydrolase (rxn06798_c), EC 3.1.6.1, 3.1.6.8
   Sulfatide + H2O <-> Cerebroside + Sulfate + H+  (cytosol)
   Genes: vir:X953_15095

Chloroalkane and chloroalkene degradation
1. Reduced Ferredoxin:Acetylene Oxidoreductase (Atp-Hydrolysing) (rxn06926_c), EC 1.18.6.1
   Ethyne + H2O + ATP + H+ + Reducedferredoxin <-> Ethylene + ADP + Phosphate + Oxidizedferredoxin  (cytosol)
   Genes: cad:Curi_c03680 or mig:Metig_1207
2. cis-3-Chloro-2-propene-1-ol:NAD+ oxidoreductase (rxn14089_c), EC 1.1.1.1
   cis-3-Chloro-2-propene-1-ol + NAD <-> cis-3-Chloroallyl aldehyde + NADH + H+  (cytosol)
   Genes: reh:H16_B1699 or btw:BF38_4662 or lmf:LMOf2365_1656

Naphthalene degradation
1. Alcohol:Nad+ Oxidoreductase (rxn31891_c), EC 1.1.1.1
   (2-Naphthyl)methanol + NAD <-> 2-Naphthaldehyde + NADH + H+  (cytosol)
   Genes: reh:H16_B1699 or btw:BF38_4662 or lmf:LMOf2365_1656
2. 1-Hydroxymethylnaphthalene:Nad+ Oxidoreductase (rxn04726_c), EC 1.1.1.1
   1-Naphthalenemethanol + NAD <-> 1-Naphthaldehyde + NADH + H+  (cytosol)
   Genes: reh:H16_B1699 or btw:BF38_4662 or lmf:LMOf2365_1656

Retinol metabolism
1. Retinol Dehydrogenase (rxn32074_c), EC 1.1.1.1, 1.1.1.105
   Retinol + NAD <-> Retinal + NADH + H+  (cytosol)
   Genes: reh:H16_B1699 or btw:BF38_4662

citrate lyase activation
1. Atp:3'-Dephospho-Coa 5-Triphosphoribosyltransferase (rxn09320_c), EC 2.4.2.52, 2.7.8.25
   ATP + Dephospho-CoA <-> 2'-(5''-triphosphoribosyl)-3'-dephospho-CoA + Adenine  (cytosol)
   Genes: auh:AWM75_07060

Polyketide sugar unit biosynthesis
1. S-Adenosyl-L-Methionine:Dtdp-3-Amino-3,4,6-Trideoxy-Alpha-D-Glucopyranose 3-N,N-Dimethyltransferase (rxn03814_c), EC 2.1.1.234
   dTDP-3-amino-3,4,6-trideoxy-alpha-D-glucose + 2 S-Adenosyl-L-methionine -> dTDP-alpha-D-desosamine + 2 S-Adenosyl-homocysteine + 2 H+  (cytosol)
   Genes: acti:UA75_17810

Phosphonate and phosphinate metabolism
1. acetyl-CoA:demethylphosphinothricin N-acetyltransferase (rxn14043_c), EC 2.3.1.-, 2.3.1.183
   Demethylphosphinothricin + Acetyl-CoA <-> N-Adpt + CoA + H+  (cytosol)
   Genes: saly:E8E00_06170

Arachidonic acid metabolism
1. Glutathione: 15-HPETE oxidoreductase (rxn04841_c), EC 1.11.1.9
   15(S)-HPETE + 2 GSH -> 15(S)-HETE + H2O + Oxidized glutathione  (cytosol)
   Genes: lmf:LMOf2365_1004
2. Glutathione: 5-HPETE oxidoreductase (rxn04840_c), EC 1.11.1.9
   5(S)-HPETE + 2 GSH -> 5-HETE + H2O + Oxidized glutathione  (cytosol)
   Genes: lmf:LMOf2365_1004

Synthesis and degradation of ketone bodies
1. Hydroxymethylglutaryl Coa Synthase, Mitochondrial (rxn30395_c), EC 2.3.3.10, 4.1.3.5
   H2O + Acetyl-CoA + Acetoacetyl-CoA -> CoA + H+ + HMG-CoA  (cytosol)
   Genes: lmf:LMOf2365_1434

Biosynthesis of siderophore group nonribosomal peptides
1. Isochorismate pyruvate-hydrolase (rxn02177_c), EC 3.3.2.1
   H2O + Isochorismate <-> 2,3-Dihydroxy-2,3-dihydrobenzoate + Pyruvate  (cytosol)
   Genes: plul:FOB45_02180

base-degraded thiamine salvage
1. 4-amino-5-aminomethyl-2-methylpyrimidine aminohydrolase (rxn16839_c), EC 3.5.99.2
   NH3 + Toxopyrimidine -> (4-amino-2-methylpyrimidin-5-yl)methanaminium + H2O + H+  (cytosol)
   Genes: lmf:LMOf2365_0333

nitrite-dependent anaerobic methane oxidation
1. R09996 (rxn16842_c)
   2 NO <-> O2 + N2  (cytosol)

catechol degradation to 2-hydroxypentadienoate I
1. Hod Hydrolase (rxn18913_c), EC 3.7.1.9
   H2O + 2-Hydroxymuconic semialdehyde -> 2-keto-4-pentenoate + Formate + H+  (cytosol)

archaetidylserine and archaetidylethanolamine biosynthesis
1. rxn46348_c, EC 1.3.1.101
   8 NAD(P)+ + (2S)-2,3-bis{[(3R,7R,11R)-3,7,11,15-tetramethylhexadecyl]oxy}propyl phosphate <-> 2,3-Bis-O-(geranylgeranyl)glycerol 1-phosphate + 8 NADH-P-OR-NOP + 8 H+  (cytosol)
2. rxn45744_c
   16 Oxidized-ferredoxins + (2S)-2,3-bis{[(3R,7R,11R)-3,7,11,15-tetramethylhexadecyl]oxy}propyl phosphate <-> 16 H+ + 2,3-Bis-O-(geranylgeranyl)glycerol 1-phosphate + 16 Reduced-ferredoxins  (cytosol)

assimilatory sulfate reduction II
1. SULFITE-REDUCTASE-FERREDOXIN-RXN (rxn27266_c), EC 1.8.7.1
   3 H2O + H2S + 6 Oxidized-ferredoxins <-> 6 H+ + Sulfite + 6 Reduced-ferredoxins  (cytosol)

iron reduction and absorption
1. RXN-9458.ce (rxn25583_c)
   2 Fe2+ [extracellular] <-> 2 Fe2+ [cytosol]

L-methionine biosynthesis IV (archaea)
1. rxn41427_c, EC 2.8.1.m
   3 H+ + H2S + L-Aspartate4-semialdehyde + 2 Reduced-ferredoxins <-> H2O + Homocysteine + 2 Oxidized-ferredoxins  (cytosol)

4-aminophenol degradation
1. benzene-1,4-diol synthase (rxn42899_c), EC 3.5.4.-
   H2O + H+ + p-Aminophenol <-> NH3 + Quinol  (cytosol)

L-lysine biosynthesis I
1. L-Aspartate-4-Semialdehyde Hydro-Lyase (Adding Pyruvate And Cyclizing) (rxn01644_c), EC 4.2.1.52
   Pyruvate + L-Aspartate4-semialdehyde -> Dihydrodipicolinate + 2 H2O + H+  (cytosol)

superpathway of aromatic compound degradation via 3-oxoadipate
1. 2-keto-4-pentenoate (vinylpyruvate)hydratase (rxn17400_c), EC 4.2.1.80
   H2O + 2-keto-4-pentenoate <-> 4-Hydroxy-2-oxovalerate  (cytosol)

Bisphenol degradation
1. aryl-ester hydrolase (rxn04702_c), EC 3.1.1.-, 3.1.1.2
   H2O + 4-Hydroxyphenylacetate <-> Acetate + Quinol  (cytosol)

poly(ribitol phosphate) wall teichoic acid biosynthesis I (B. subtilis)
1. Udp-N-Acetyl-D-Mannosamine:N-Acetyl-Beta-D-Glucosaminyldiphosphoundecaprenol Beta-1,4-N-Acetylmannosaminyltransferase (rxn03852_c), EC 2.4.1.187
   Undecaprenyl diphospho N-acetyl-glucosamine + UDP-N-acetyl-D-mannosamine <-> N-Acetyl-beta-D-mannosaminyl-1,4-N-acetyl-D- glucosaminyldiphosphoundecaprenol + UDP  (cytosol)

rubber biosynthesis
1. Farnesyl Diphosphate:Isopentenyl Diphosphate Farnesyl Cistransferase (rxn03843_c), EC 2.5.1.-
   Isopentenyldiphosphate + Farnesyldiphosphate -> trans,trans,cis-Geranylgeranyl diphosphate + PPi + H+  (cytosol)

nitrate reduction I (denitrification)
1. nitrate transport in via nitrite antiport (rxn10177_c)
   Nitrite [extracellular] + Nitrate [extracellular] <-> Nitrite [cytosol] + Nitrate [cytosol]

indole-3-acetate degradation
1. Anthranilate Hydroxylase (rxn17066_c), EC 1.14.12.1
   O2 + 3 H+ + Anthranilate + NADH-P-OR-NOP <-> CO2 + NH3 + Catechol + NAD(P)+  (cytosol)

hydrogen production I
1. bifurcating [FeFe] hydrogenase (rxn22535_c), EC 1.12.1.4
   NAD + 2 H2 + 2 Oxidized-ferredoxins <-> NADH + 3 H+ + 2 Reduced-ferredoxins  (cytosol)